Reactions with no subsystem in an organism or community that the file does not name
Subsystem of SRR9206389.asm1 (Gibbons-Lab/2021_microbiome_course_data), a genome-scale metabolic model of an organism or community that the file does not name. It holds 47 reactions and 34 genes.

- Nicotinamide adenine dinucleotide - reduced + Phenylacetaldehyde <-> Nicotinamide adenine dinucleotide + Phenylethyl alcohol in the cytosol. Aryl alcohol dehydrogenase, no gene assigned.
- 3'-Phosphoadenylylselenate + Reduced thioredoxin -> 2 H+ + Adenosine 3',5'-bisphosphate + Selenite + Oxidized thioredoxin in the cytosol. Phosphoadenylyl selenate reductase  thioredoxin, encoded by k141_50_45 or k141_67_219.
- 5-amino-1-(5-phospho-D-ribosyl)imidazole + S-Adenosyl-L-methionine -> 4-Amino-2-methyl-5-phosphomethylpyrimidine + Carbon monoxide + 5'-Deoxyadenosine + Formate + H+ + L-Methionine in the cytosol. Phosphomethylpyrimidine synthase, encoded by k141_35_41.
- 4-Amino-2-methyl-5-phosphomethylpyrimidine + ATP -> 2-Methyl-4-amino-5-hydroxymethylpyrimidine diphosphate + ADP + H+ in the cytosol. 4-amino-5-hydroxymethyl-2-methylpyrimidine 5-phosphotransferase (ATP), no gene assigned.
- 0.000223 10-Formyltetrahydrofolate + 0.513689 L-Alanine + 0.000223 S-Adenosyl-L-methionine + 0.295792 L-Arginine + 0.241055 L-Asparagine + 0.241055 L-Aspartate + 54.1248 ATP + 0.005205 Calcium + 0.005205 Chloride + 0.000576 Coenzyme A + 0.0001 Co2+ + 0.133508 CTP + 0.000709 Copper + 0.09158 L-Cysteine + 0.026166 DATP + 0.027017 DCTP + 0.027017 DGTP + 0.026166 DTTP + 0.000223 Flavin adenine dinucleotide oxidized + 0.006715 Fe2+ + 0.007808 Iron (Fe3+) + 0.26316 L-Glutamine + 0.26316 L-Glutamate + 0.612638 Glycine + 0.215096 GTP + 48.6015 H2O + 0.094738 L-Histidine + 0.290529 L-Isoleucine + 0.195193 Potassium + 0.450531 L-Leucine + 0.343161 L-Lysine + 0.153686 L-Methionine + 0.008675 Magnesium + 0.000223 5,10-Methylenetetrahydrofolate + 0.000691 Manganese + 0.0001 Menaquinol 8 + 0.001831 Nicotinamide adenine dinucleotide + 0.000447 Nicotinamide adenine dinucleotide phosphate + 0.185265 L-Phenylalanine + 0.221055 L-Proline + 0.000223 Pyridoxal 5'-phosphate + 0.000223 Riboflavin C17H20N4O6 + 0.215792 L-Serine + 0.004338 Sulfate + 0.000223 5,6,7,8-Tetrahydrofolate + 0.000223 Thiamine diphosphate + 0.253687 L-Threonine + 0.056843 L-Tryptophan + 0.137896 L-Tyrosine + 0.1 Undecaprenyl-diphospho-N-acetylmuramoyl-(N-acetylglucosamine)-L-ala-D-glu-meso-2,6-diaminopimeloyl-D-ala-D-ala + 0.144104 UTP + 0.423162 L-Valine + 0.000341 Zinc -> 53.95 ADP + 53.95 H+ + 53.9457 Phosphate + 0.773903 Diphosphate in the cytosol. Biomass reaction, no gene assigned.
- Chorismate + Ammonia -> Anthranilate + H2O + Pyruvate in the cytosol. Anthranilate synthase (NH3), encoded by k141_52_82 and k141_52_83.
- 2 H+ + Pyruvate + Thiamine diphosphate -> 2-(alpha-Hydroxyethyl)thiamine diphosphate + CO2 in the cytosol. Pyruvate acetaldehydetransferase (decarboxylating), encoded by k141_38_123 and k141_53_56.
- 2-(alpha-Hydroxyethyl)thiamine diphosphate + 2-Oxobutanoate -> (S)-2-Aceto-2-hydroxybutanoate + H+ + Thiamine diphosphate in the cytosol. 2-aceto-2-hydroxybutanoate synthase, encoded by k141_38_123 and k141_53_56.
- 2-(alpha-Hydroxyethyl)thiamine diphosphate <-> Acetaldehyde + Thiamine diphosphate in the cytosol. PDC, no gene assigned.
- 2-(alpha-Hydroxyethyl)thiamine diphosphate + Pyruvate -> (S)-2-Acetolactate + H+ + Thiamine diphosphate in the cytosol. Acetolactate synthase, encoded by k141_38_123 and k141_53_56.
- 2 H+ + Nicotinamide adenine dinucleotide - reduced + Ammonia + Pyruvate -> L-Alanine + H2O + Nicotinamide adenine dinucleotide in the cytosol. L-alanine dehydrogenase, encoded by k141_33_48.
- L-Aspartate + H2O + O2 -> Hydrogen peroxide + H+ + Ammonia + Oxaloacetate in the cytosol. L-aspartate oxidase (deaminating; oxaloacetate), encoded by k141_94_76.
- 2 Hydrogen peroxide -> 2 H2O + O2 in the periplasm. Catalase  periplasm, encoded by k141_33_225.
- ATP + Ammonia + UTP -> ADP + CTP + H+ + Phosphate in the cytosol. CTP synthase (NH3), encoded by k141_52_18.
- N2-Formyl-N1-(5-phospho-D-ribosyl)glycinamide + 2 H+ + 5,6,7,8-Tetrahydrofolate -> N1-(5-Phospho-D-ribosyl)glycinamide + H2O + 5,10-Methenyltetrahydrofolate in the cytosol. FGFT, encoded by k141_40_18 or k141_90_63.
- Flavodoxin (oxidized) - obsolete + H+ + Nicotinamide adenine dinucleotide phosphate - reduced -> Flavodoxin (reduced) - obsolete + Nicotinamide adenine dinucleotide phosphate in the cytosol. Flavodoxin reductase (NADPH) (EC 1.19.1.1), encoded by k141_52_97 or k141_89_83. KEGG R11485; MetaNetX MNXR99598.
- D-Galactose <-> Alpha D galactose in the cytosol. Aldose 1 epimerase, encoded by k141_27_52.
- Alpha D galactose + ATP -> ADP + Alpha-D-Galactose 1-phosphate + H+ in the cytosol. Galactokinase, encoded by k141_89_108.
- ATP + L-Glutamate + Ammonia -> ADP + L-Glutamine + Phosphate in the cytosol. Glutamine synthetase, encoded by k141_44_10 or k141_58_81.
- ATP + L-Glutamate + TRNA (Glu) -> AMP + L-Glutamyl-tRNA(Glu) + Diphosphate in the cytosol. Glutamyl tRNA synthetase, encoded by k141_87_133.
- Glutaredoxin (oxidized) + 2 Reduced glutathione -> Glutaredoxin (reduced) + Oxidized glutathione in the cytosol. Glutaredoxin reductase (EC 1.8.4.2), no gene assigned. MetaNetX MNXR100431.
- L-Histidinol + Nicotinamide adenine dinucleotide -> 2 H+ + L-Histidinal + Nicotinamide adenine dinucleotide - reduced in the cytosol. Histidinol dehydrogenase, encoded by k141_67_233.
- H2O + L-Histidinal + Nicotinamide adenine dinucleotide -> H+ + L-Histidine + Nicotinamide adenine dinucleotide - reduced in the cytosol. Histidinal dehydrogenase, encoded by k141_67_233.
- H2O + 4 Porphobilinogen -> 4 H+ + Hydroxymethylbilane + 4 Ammonia in the cytosol. Hydroxymethylbilane synthase, no gene assigned.
- 2-C-methyl-D-erythritol 2,4-cyclodiphosphate + 2 Reduced ferredoxin + H+ -> 2 Oxidized ferredoxin + 1-hydroxy-2-methyl-2-(E)-butenyl 4-diphosphate + H2O in the cytosol. 2C-methyl-D-erythritol 2,4 cyclodiphosphate dehydratase (FRDX), encoded by k141_27_31.
- Hydrogen peroxide + H+ + Nicotinamide adenine dinucleotide - reduced -> 2 H2O + Nicotinamide adenine dinucleotide in the cytosol. NADH peroxidase (EC 1.11.1.1), encoded by k141_66_148 or (k141_33_212 and k141_33_213). Rhea 18509, 18510; KEGG R00090; MetaNetX MNXR101879.
- H+ + Nicotinamide adenine dinucleotide - reduced + O2 -> Hydrogen peroxide + Nicotinamide adenine dinucleotide in the cytosol. NADH oxidase (EC 1.6.3.1, 1.6.3.3), encoded by k141_66_148. Rhea 11264, 11265; KEGG R07171; MetaNetX MNXR102010.
- H+ + O-Succinylbenzoyl-CoA -> 1,4-Dihydroxy-2-naphthoyl-CoA + H2O in the cytosol. Naphthoate synthase a, encoded by k141_33_172.
- 1,4-Dihydroxy-2-naphthoyl-CoA + H2O -> Coenzyme A + 1,4-Dihydroxy-2-naphthoate + H+ in the cytosol. Naphthoate synthase b, no gene assigned.
- Nicotinamide adenine dinucleotide + O-Phospho-4-hydroxy-L-threonine -> 2-Amino-3-oxo-4-phosphonooxybutyrate + H+ + Nicotinamide adenine dinucleotide - reduced in the cytosol. Pyrodoxine-5-phosphate synthase a, encoded by k141_58_119.
- 2-Amino-3-oxo-4-phosphonooxybutyrate + H+ -> 3-Amino-2-oxopropyl phosphate + CO2 in the cytosol. Pyrodoxine-5-phosphate synthase b, no gene assigned.
- 3-Amino-2-oxopropyl phosphate + 1-deoxy-D-xylulose 5-phosphate <-> 2 H2O + H+ + Pyridoxine 5'-phosphate + Phosphate in the cytosol. Pyrodoxine-5-phosphate synthase c, encoded by k141_34_53.
- H2O + Phosphonate -> Hydrogen + Phosphate in the periplasm. Phosphonate hydrogenase (periplasm), encoded by k141_90_394. Rhea 29451, 29452; MetaNetX MNXR103149.
- Farnesyl diphosphate + 4 Isopentenyl diphosphate -> All-trans-Heptaprenyl diphosphate + 4 Diphosphate in the cytosol. Prenyl transferase, encoded by k141_55_47.
- C'-(3-Indolyl)-glycerol 3-phosphate -> Glyceraldehyde 3-phosphate + Indole in the cytosol. Tryptophan synthase, encoded by k141_52_81 and k141_52_87.
- Indole + L-Serine <-> H2O + L-Tryptophan in the cytosol. Tryptophan synthase, encoded by k141_52_81 and k141_52_87.
- Indolepyruvate + L-Phenylalanine <-> Phenylpyruvate + L-Tryptophan in the cytosol. Aromatic amino acid aminotransferase phenylalanine, encoded by k141_66_169.
- 4-Methyl-2-oxopentanoate + L-Phenylalanine <-> L-Leucine + Phenylpyruvate in the cytosol. Aromatic amino acid aminotransferase phenylalanine, encoded by k141_66_169.
- 4-Methyl-2-oxopentanoate + L-Tryptophan <-> Indolepyruvate + L-Leucine in the cytosol. Aromatic amino acid aminotransferase tryptophan, encoded by k141_66_169.
- (S)-3-Methyl-2-oxopentanoate + L-Tryptophan <-> L-Isoleucine + Indolepyruvate in the cytosol. Aromatic amino acid aminotransferase tryptophan, encoded by k141_66_169.
- (S)-3-Methyl-2-oxopentanoate + L-Phenylalanine <-> L-Isoleucine + Phenylpyruvate in the cytosol. Aromatic amino acid aminotransferase phenylalanine, encoded by k141_66_169.
- (S)-3-Methyl-2-oxopentanoate + L-Tyrosine <-> 3-(4-Hydroxyphenyl)pyruvate + L-Isoleucine in the cytosol. Aromatic amino acid aminotransferase tyrosine, encoded by k141_66_169.
- 4-Methyl-2-oxopentanoate + L-Tyrosine <-> 3-(4-Hydroxyphenyl)pyruvate + L-Leucine in the cytosol. Aromatic amino acid aminotransferase tyrosine, encoded by k141_66_169.
- Phenylpyruvate + L-Tyrosine <-> 3-(4-Hydroxyphenyl)pyruvate + L-Phenylalanine in the cytosol. Aromatic amino acid aminotransferase tyrosine, encoded by k141_66_169.
- Indolepyruvate + L-Tyrosine <-> 3-(4-Hydroxyphenyl)pyruvate + L-Tryptophan in the cytosol. Aromatic amino acid aminotransferase tyrosine, encoded by k141_66_169.
- Glyoxylate + 2 H+ + Nicotinamide adenine dinucleotide - reduced + Ammonia -> Glycine + H2O + Nicotinamide adenine dinucleotide in the cytosol. Glycine oxidoreductase (NADH), encoded by k141_33_48.
- Glycine + H2O + O2 -> Glyoxylate + Hydrogen peroxide + H+ + Ammonia in the cytosol. Glycine oxidase, encoded by k141_35_42.

Genes: k141_38_123, k141_53_56, k141_50_45, k141_67_219, k141_35_41, k141_33_48, k141_52_82, k141_52_83, k141_94_76, k141_33_225, k141_52_18, k141_40_18, k141_90_63, k141_52_97, k141_89_83, k141_89_108, k141_27_52, k141_44_10, k141_58_81, k141_87_133, k141_35_42, k141_67_233, k141_27_31, k141_66_148, k141_33_212, k141_33_213, k141_33_172, k141_58_119, k141_34_53, k141_90_394, k141_55_47, k141_52_81, k141_52_87, k141_66_169